# Ascorbate and aldarate metabolism - Salmonella enterica subsp. enterica serovar Enteritidis EC20090531
KEGG pathway senq00053
Organism: Salmonella enterica subsp. enterica serovar Enteritidis EC20090531 (Prokaryotes > Bacteria > Enterobacteria > Salmonella)
Derived from the reference map by orthology, which does not show that the pathway is active here.
Class: Metabolism > Carbohydrate metabolism

Ascorbate degradation, ascorbate => D-xylulose-5P (module M00550, complete in this genome)
1. Ascorbate => L-Ascorbate 6-phosphate. Protein N(pi)-phospho-L-histidine + Ascorbate <=> Protein histidine + L-Ascorbate 6-phosphate (R07671, EC 2.7.1.194). Catalysed by ascorbate PTS system EIIA or EIIAB component: AU40_13180, AU40_23985; ascorbate PTS system EIIB component: AU40_04785, AU40_13175, AU40_23980; ascorbate PTS system EIIC component: AU40_04780, AU40_13170, AU40_23975.
2. L-Ascorbate 6-phosphate => 3-Dehydro-L-gulonate 6-phosphate. L-Ascorbate 6-phosphate + H2O <=> 3-Dehydro-L-gulonate 6-phosphate (R07677, EC 3.1.1.-). Catalysed by L-ascorbate 6-phosphate lactonase: AU40_23970.
3. 3-Dehydro-L-gulonate 6-phosphate => L-Xylulose 5-phosphate. 3-Dehydro-L-gulonate 6-phosphate + H+ <=> L-Xylulose 5-phosphate + CO2 (R07125, EC 4.1.1.85). Catalysed by 3-dehydro-L-gulonate-6-phosphate decarboxylase: sgbH (AU40_20115), ulaD (AU40_23990).
4. L-Xylulose 5-phosphate => L-Ribulose 5-phosphate. L-Ribulose 5-phosphate <=> L-Xylulose 5-phosphate (R03244, EC 5.1.3.22). Catalysed by L-ribulose-5-phosphate 3-epimerase: AU40_20120, AU40_23995.
5. L-Ribulose 5-phosphate <=> D-Xylulose 5-phosphate (R05850, EC 5.1.3.4). Catalysed by L-ribulose-5-phosphate 4-epimerase: araD (AU40_00570), araD (AU40_20125), araD (AU40_24000).

Further reactions
* UDP-glucose => UDP-glucuronate. UDP-glucose + H2O + 2 NAD+ <=> UDP-glucuronate + 2 NADH + 2 H+ (R00286, EC 1.1.1.22). Catalysed by UDPglucose 6-dehydrogenase: AU40_11755.
* D-Glucarate <=> 5-Dehydro-4-deoxy-D-glucarate. D-Glucarate <=> 5-Dehydro-4-deoxy-D-glucarate + H2O (R02752, EC 4.2.1.40). Catalysed by glucarate dehydratase: gudD (AU40_16035).
* 5-Dehydro-4-deoxy-D-glucarate <=> 2-Hydroxy-3-oxopropanoate + Pyruvate. 5-Dehydro-4-deoxy-D-glucarate <=> Pyruvate + 2-Hydroxy-3-oxopropanoate (R02754, EC 4.1.2.20). Catalysed by 2-dehydro-3-deoxyglucarate aldolase: AU40_17730.
* 2-Hydroxy-3-oxopropanoate + Pyruvate <=> 2-Dehydro-3-deoxy-D-glucarate (R03277, EC 4.1.2.20). Catalysed by 2-dehydro-3-deoxyglucarate aldolase: AU40_17730.
* D-Glucarate <=> 2-Dehydro-3-deoxy-D-glucarate. D-Glucarate <=> 2-Dehydro-3-deoxy-D-glucarate + H2O (R08056, EC 4.2.1.40). Catalysed by glucarate dehydratase: gudD.
* 3-Dehydro-L-gulonate <=> (4R,5S)-4,5,6-Trihydroxy-2,3-dioxohexanoate. 3-Dehydro-L-gulonate + NAD+ <=> (4R,5S)-4,5,6-Trihydroxy-2,3-dioxohexanoate + NADH + H+ (R02637, EC 1.1.1.130). Catalysed by 3-dehydro-L-gulonate 2-dehydrogenase: AU40_20080.
* 3-Dehydro-L-gulonate <=> (4R,5S)-4,5,6-Trihydroxy-2,3-dioxohexanoate. 3-Dehydro-L-gulonate + NADP+ <=> (4R,5S)-4,5,6-Trihydroxy-2,3-dioxohexanoate + NADPH + H+ (R02639, EC 1.1.1.130). Catalysed by 3-dehydro-L-gulonate 2-dehydrogenase: AU40_20080.
* D-Galactarate <=> 5-Dehydro-4-deoxy-D-glucarate. D-Galactarate <=> 5-Dehydro-4-deoxy-D-glucarate + H2O (R05608, EC 4.2.1.42). Catalysed by galactarate dehydratase: garD (AU40_17740); L-talarate/galactarate dehydratase: AU40_20245.
* 3-Dehydro-L-gulonate => 3-Dehydro-L-gulonate 6-phosphate. 3-Dehydro-L-gulonate + ATP <=> 3-Dehydro-L-gulonate 6-phosphate + ADP (R07127, EC 2.7.1.53). Catalysed by L-xylulokinase: AU40_20110.

Modules complete in this genome
* Ascorbate degradation, ascorbate => D-xylulose-5P (M00550)
